Pentose phosphate pathway in an organism or community that the file does not name
Subsystem of NbombycisCQ1 (maureencarey/paradigm), a genome-scale metabolic model of an organism or community that the file does not name. It holds 10 reactions and 8 genes.
The model file names no subsystems; reactions are grouped by the subsystem or pathway that their identifiers have in BiGG, VMH, KEGG or MetaCyc, so a group may be only a fragment of its pathway.

reaction | equation | compartment | EC | gene rule | PMID
Ribose-5-phosphate isomerase | Alpha-D-Ribose 5-phosphate -> D-Ribulose 5-phosphate | cytosol | 5.3.1.6 | NBO_54g0011-t26_1-p1 | -
Ribulose 5-phosphate 3-epimerase | D-Ribulose 5-phosphate -> D-Xylulose 5-phosphate | cytosol | 5.1.3.1 | NBO_66g0007-t26_1-p1 | -
Transketolase | Alpha-D-Ribose 5-phosphate + D-Xylulose 5-phosphate -> Glyceraldehyde 3-phosphate + Sedoheptulose 7-phosphate | cytosol | 2.2.1.1 | NBO_591g0001-t26_1-p1 | -
Phosphofructokinase (s7p) | ATP + Sedoheptulose 7-phosphate -> ADP + H+ + Sedoheptulose 1,7-bisphosphate | cytosol | 2.7.1.11 | (NBO_54g0015-t26_1-p1 and NBO_54g0015-t26_1-p1) or NBO_1060gi001-t26_1-p1 or NBO_54g0015-t26_1-p1 | -
Transketolase | D-Erythrose 4-phosphate + D-Xylulose 5-phosphate -> D-Fructose 6-phosphate + Glyceraldehyde 3-phosphate | cytosol | 2.2.1.1 | NBO_591g0001-t26_1-p1 | -
Ribulose 5-Phosphate 3-Epimerase | 2 D-Ribulose 5-phosphate -> 2 D-Xylulose 5-phosphate | cytosol | - | - | -
Glucose 6-phosphate dehydrogenase | D-Glucose 6-phosphate + NADP+ -> 6-phospho-D-glucono-1,5-lactone + H+ + NADPH | cytosol | 1.1.1.49, 1.1.1.363 | NBO_1239g0002-t26_1-p1 or NBO_3g0010-t26_1-p1 | -
6-phosphogluconolactonase | 6-phospho-D-glucono-1,5-lactone + H2O -> 6-Phospho-D-gluconate + H+ | cytosol | 3.1.1.31 | - | -
Phosphogluconate dehydrogenase | 6-Phospho-D-gluconate + NADP+ -> CO2 + NADPH + D-Ribulose 5-phosphate | cytosol | 1.1.1.44, 1.1.1.351 | NBO_72g0012-t26_1-p1 | -
6-Phosphogluconolactonase | 3 6-phospho-D-glucono-1,5-lactone + 3 H2O -> 3 6-Phospho-D-gluconate + 3 H+ | cytosol | - | - | -